L-glutamate degradation II in an organism or community that the file does not name
Subsystem of E_rectale_ATCC33656 (cumbof/muODE), a genome-scale metabolic model of an organism or community that the file does not name. It holds 8 reactions and 4 genes.

1. L-Aspartate:2-oxoglutarate aminotransferase, EC 2.6.1.1, 2.6.1.57, 2.6.1.27
   2-Oxoglutarate + L-Aspartate <=> L-Glutamate + Oxaloacetate  (cytosol)
   Genes: NC_012781_1_2262 or NC_012781_1_2662 or NC_012781_1_481

2. L-Phenylalanine:2-oxoglutarate aminotransferase, EC 2.6.1.1, 2.6.1.57, 2.6.1.27
   2-Oxoglutarate + L-Phenylalanine <=> L-Glutamate + Phenylpyruvate  (cytosol)
   Genes: NC_012781_1_2262 or NC_012781_1_2662 or NC_012781_1_481

3. L-Tyrosine:2-oxoglutarate aminotransferase, EC 2.6.1.1, 2.6.1.57, 2.6.1.27
   2-Oxoglutarate + L-Tyrosine <=> L-Glutamate + p-hydroxyphenylpyruvate  (cytosol)
   Genes: NC_012781_1_2262 or NC_012781_1_2662 or NC_012781_1_481

4. L-Cysteine:2-oxoglutarate aminotransferase, EC 2.6.1.1, 2.6.1.57, 2.6.1.27
   2-Oxoglutarate + L-Cysteine <=> L-Glutamate + Mercaptopyruvate  (cytosol)
   Genes: NC_012781_1_2262 or NC_012781_1_2662 or NC_012781_1_481

5. L-Cysteate:2-oxoglutarate aminotransferase, EC 2.6.1.1, 2.6.1.57, 2.6.1.27
   2-Oxoglutarate + L-Cysteate <=> L-Glutamate + 3-Sulfopyruvate  (cytosol)
   Genes: NC_012781_1_2262 or NC_012781_1_2662 or NC_012781_1_481

6. 3-Sulfino-L-alanine:2-oxoglutarate aminotransferase, EC 2.6.1.1, 2.6.1.57, 2.6.1.27
   2-Oxoglutarate + 3-Sulfinoalanine <=> L-Glutamate + 3-Sulfinopyruvate  (cytosol)
   Genes: NC_012781_1_2262 or NC_012781_1_2662 or NC_012781_1_481

7. L-erythro-4-Hydroxyglutamate:2-oxoglutarate aminotransferase, EC 2.6.1.1, 2.6.1.57, 2.6.1.27
   2-Oxoglutarate + (2S,4R)-2-amino-4-hydroxypentanedioate <=> L-Glutamate + (2R)-2-hydroxy-4-oxopentanedioate  (cytosol)
   Genes: NC_012781_1_2262 or NC_012781_1_2662 or NC_012781_1_481

8. L-Aspartate ammonia-lyase, EC 3.5.1.38, 3.5.1.2
   L-Aspartate => NH3 + Fumarate  (cytosol)
   Genes: NC_012781_1_1277